One subsystem of AGORA2 Salmonella enterica subsp enterica serovar Typhimurium str STm2, a genome-scale metabolic model of Salmonella enterica subsp enterica serovar Typhimurium str STm2, version 2.01: 37 reactions and 59 genes.

- H2O + Salicin 6-phosphate => 2-(Hydroxymethyl)phenol + D-Glucose 6-phosphate in the cytosol. 6-phospho-beta-glucosidase (EC 3.2.1.86), encoded by WP_001230141.1 or WP_000078785.1 or B572_RS07570. MetaNetX MNXR68225.
- D-Glucose 6-phosphate <=> beta-D-glucose 6-phosphate in the cytosol. alpha-D-Glucose 6-phosphate ketol-isomerase (EC 5.3.1.9), encoded by B572_RS19715 or WP_000790037.1. MetaNetX MNXR69084.
- beta-D-glucose 6-phosphate <=> D-Fructose 6-phosphate in the cytosol. beta-D-Glucose 6-phosphate ketol-isomerase (EC 5.3.1.9), encoded by WP_000790037.1 or B572_RS19715. MetaNetX MNXR82946.
- ATP + D-Fructose 6-phosphate => ADP + D-Fructose 1,6-bisphosphate + H+ in the cytosol. Phosphofructokinase (EC 2.7.1.11), encoded by 1218144.3.1342_23.peg or 1218144.3.4181_22.peg. MetaNetX MNXR102507.
- D-Fructose 1,6-bisphosphate <=> Dihydroxyacetone phosphate + Glyceraldehyde 3-phosphate in the cytosol. Fructose-Bisphosphate Aldolase (EC 4.1.2.13), encoded by 1218144.3.2288_4.peg or 1218144.3.3151_5.peg or 1218144.3.3903_5.peg. Rhea 14732; KEGG R01068; MetaNetX MNXR99459.
- Dihydroxyacetone phosphate <=> Glyceraldehyde 3-phosphate in the cytosol. Triose-Phosphate Isomerase (EC 5.3.1.1), encoded by 1218144.3.4201_45.peg. KEGG R01015; MetaNetX MNXR104918.
- Glyceraldehyde 3-phosphate + NAD+ + phosphate <=> 3-Phospho-D-glyceroyl phosphate + H+ + NADH in the cytosol. Glyceraldehyde-3-Phosphate Dehydrogenase (EC 1.2.1.12, 1.2.1.59), no gene assigned. Rhea 10303; KEGG R01061; MetaNetX MNXR100040.
- 3-Phospho-D-glyceroyl phosphate + H2O => 3-Phospho-D-glycerate + H+ + phosphate in the cytosol. Acylphosphatase (EC 3.6.1.7), encoded by B572_RS22945. KEGG R01515; MetaNetX MNXR95410.
- 3-Phospho-D-glycerate + ATP <=> 3-Phospho-D-glyceroyl phosphate + ADP in the cytosol. Phosphoglycerate Kinase (EC 2.7.2.3), encoded by 1218144.3.3152_30.peg. Rhea 14804; KEGG R01512; MetaNetX MNXR102538.
- 3-Phospho-D-glyceroyl phosphate <=> 2,3-bisphosphonato-D-glycerate(5-) + H+ in the cytosol. Diphosphoglyceromutase (EC 5.4.2.4), encoded by B572_RS09510 or WP_001103643.1 or B572_RS09615. MetaNetX MNXR97765.
- D-Glycerate 2-phosphate <=> 3-Phospho-D-glycerate in the cytosol. Phosphoglycerate Mutase (EC 5.4.2.1, 5.4.2.11, 5.4.2.12), encoded by 1218144.3.3817_34.peg or 1218144.3.4733_33.peg or 1218144.3.68_33.peg. Rhea 15904; KEGG R01518; MetaNetX MNXR102547.
- D-Fructose 1,6-bisphosphate + H2O => D-Fructose 6-phosphate + phosphate in the cytosol. Fructose-Bisphosphatase (EC 3.1.3.11), encoded by 1218144.3.4205_10.peg or 1218144.3.4546_8.peg. MetaNetX MNXR99465.
- D-Glucose 6-phosphate <=> D-Fructose 6-phosphate in the cytosol. Glucose-6-Phosphate Isomerase (EC 5.3.1.9), encoded by 1218144.3.4341_27.peg. MetaNetX MNXR102535.
- D-Glucose 1-phosphate <=> D-Glucose 6-phosphate in the cytosol. Phosphoglucomutase (EC 5.4.2.2, 5.4.2.5, 5.4.2.8), encoded by B572_RS00295. KEGG R08639; MetaNetX MNXR102548.
- H2O + Salicin 6-phosphate => 2-(Hydroxymethyl)phenol + beta-D-glucose 6-phosphate in the cytosol. Salicin 6 phosphate glucohydrolase (EC 3.2.1.86), encoded by (B572_RS07570 or WP_000078785.1 or WP_001230141.1) or (WP_000078785.1 or WP_001230141.1 or B572_RS07570). MetaNetX MNXR54928.
- Arbutin 6-phosphate + H2O => D-Glucose 6-phosphate + Hydroquinone in the cytosol. Arbutin 6-phosphate glucohydrolase (EC 3.2.1.86), encoded by B572_RS07570 or WP_001230141.1 or WP_000078785.1. MetaNetX MNXR80352.
- Arbutin 6-phosphate + H2O => beta-D-glucose 6-phosphate + Hydroquinone in the cytosol. Arbutin 6-phosphate glucohydrolase (EC 3.2.1.86), encoded by (B572_RS07570 or WP_001230141.1 or WP_000078785.1) or (B572_RS07570 or WP_000078785.1 or WP_001230141.1). MetaNetX MNXR79708.
- Ethanol + NAD+ <=> Acetaldehyde + H+ + NADH in the cytosol. alcohol dehydrogenase (ethanol) (EC 1.1.1.1, 1.1.1.71), encoded by (WP_000864924.1 or B572_RS06650 or B572_RS05395 or B572_RS04400) or (B572_RS05395 or B572_RS06650 or WP_000864924.1 or B572_RS04400). Rhea 25293; KEGG R00754; MetaNetX MNXR95725.
- Acetaldehyde + H2O + NAD+ => Acetate + 2 H+ + NADH in the cytosol. Aldehyde Dehydrogenase (Acetaldehyde, NAD) (EC 1.2.1.3, 1.2.1.5), encoded by WP_000153505.1 or B572_RS08005 or WP_000183985.1. Rhea 25297; KEGG R00710; MetaNetX MNXR95749.
- Acetate + ATP + CoA => Acetyl-CoA + AMP + Diphosphate in the cytosol. Acetyl Coenzyme A Synthetase (EC 6.2.1.1), encoded by WP_000083882.1 or B572_RS17850. Rhea 23179; KEGG R00235; MetaNetX MNXR95413.
- S-Acetyldihydrolipoamide + CoA <=> Acetyl-CoA + dihydrolipoamide in the cytosol. pyruvate dehydrogenase (dihydrolipoamide) reversible (EC 2.3.1.12), encoded by B572_RS13405. MetaNetX MNXR55828.
- dihydrolipoamide + NAD+ => H+ + lipoamide + NADH in the cytosol. pyruvate dehydrogenase (dihydrolipoamide dehydrogenase) (EC 1.8.1.4), encoded by B572_RS01005 or WP_000972957.1. MetaNetX MNXR55548.
- Acetaldehyde + Thiamine diphosphate <=> Hydroxy ethyl Thiamin diphosphate in the cytosol. Thiamin diphosphate carboxylase, encoded by B572_RS12560 or B572_RS12560. MetaNetX MNXR73687.
- D-Glyceraldehyde + H2O + NAD+ => D-glycerate + 2 H+ + NADH in the cytosol. aldehyde dehydrogenase D glyceraldehyde NAD, encoded by WP_000183985.1 or B572_RS08005 or WP_000153505.1.
- 6-Phospho-beta-D-glucosyl-(1,4)-D-glucose + H2O => D-Glucose 6-phosphate + D-glucose in the cytosol. 6-phospho-beta-glucosidase (EC 3.2.1.86), encoded by (WP_001230141.1 or WP_000078785.1 or B572_RS07570) or (WP_000078785.1 or WP_001230141.1 or B572_RS07570). MetaNetX MNXR93692.
- beta D-glucose <=> D-glucose in the cytosol. aldose 1-epimerase (glucose), reversible (EC 5.1.3.3), encoded by (WP_001675468.1 or B572_RS16405) or B572_RS16390. MetaNetX MNXR93728.
- ATP + D-glucose => ADP + D-Glucose 6-phosphate + H+ in the cytosol. Hexokinase (D-Glucose:ATP) (EC 2.7.1.1, 2.7.1.2), encoded by WP_000170380.1 or B572_RS12550. Rhea 17828; KEGG R00299; MetaNetX MNXR100612.
- D-Glycerate 2-phosphate <=> H2O + Phosphoenolpyruvate in the cytosol. Enolase (EC 4.2.1.11), encoded by 1218144.3.3017_3.peg. Rhea 10167; KEGG R00658; MetaNetX MNXR97932.
- ADP + H+ + Phosphoenolpyruvate => ATP + Pyruvate in the cytosol. Pyruvate Kinase (EC 2.7.1.40), encoded by 1218144.3.1394_36.peg or 1218144.3.1968_36.peg. Rhea 18160; KEGG R00200; MetaNetX MNXR103371.
- L-lactate + NAD+ <=> H+ + NADH + Pyruvate in the cytosol. L-Lactate Dehydrogenase (EC 1.1.1.27), encoded by B572_RS03370 or B572_RS03370. Rhea 23447; KEGG R00703; MetaNetX MNXR101040.
- ATP + H2O + Pyruvate => AMP + 2 H+ + Phosphoenolpyruvate + phosphate in the cytosol. phosphoenolpyruvate synthase (EC 2.7.9.2), encoded by B572_RS10985 or WP_000069340.1. MetaNetX MNXR4414.
- ATP + D-Fructose 1-phosphate => ADP + D-Fructose 1,6-bisphosphate + H+ in the cytosol. fructose-1-phosphate kinase (EC 2.7.1.56), encoded by (unknown gene and (WP_001520582.1 or WP_000091249.1 or B572_RS10150)) or (WP_001049367.1 or B572_RS16400). MetaNetX MNXR2301.
- D-Glucose 1-phosphate + H2O => D-glucose + phosphate in the cytosol. Glucose-1-phosphatase, irreversible, encoded by B572_RS23405 or WP_000965695.1.
- ATP + D-Glucose 1-phosphate + H+ => ADP alpha-D-glucoside(2-) + Diphosphate in the cytosol. glucose-1-phosphate adenylyltransferase (EC 2.7.7.27), encoded by unknown gene and (B572_RS02545 or WP_000253995.1). MetaNetX MNXR33815.
- ATP + beta D-glucose => ADP + beta-D-glucose 6-phosphate + H+ in the cytosol. ATPD-glucose 6-phosphotransferase (EC 2.7.1.1), encoded by B572_RS12550 or WP_000170380.1. MetaNetX MNXR5673.
- 3-Phospho-D-erythronate <=> H2O + Phosphoenol-4-deoxy-3-tetrulosonate in the cytosol. 3-Phospho-D-erythronate hydro-lyase, encoded by WP_001255561.1 or B572_RS12030.
- ATP + D-Tagatose 6-phosphate => ADP + H+ + D-Tagatose 1,6-biphosphate in the cytosol. Phosphofructokinase (EC 2.7.1.11), encoded by (unknown gene and (WP_000091249.1 or WP_001520582.1 or B572_RS10150)) or B572_RS15310 or (B572_RS16400 or WP_001049367.1). MetaNetX MNXR4173.

Genes: WP_001230141.1, WP_000078785.1, B572_RS07570, WP_000083882.1, B572_RS17850, B572_RS22945, WP_000864924.1, B572_RS06650, B572_RS05395, B572_RS04400, WP_000153505.1, B572_RS08005, WP_000183985.1, B572_RS09510, WP_001103643.1, B572_RS09615, 1218144.3.3017_3.peg, 1218144.3.2288_4.peg, 1218144.3.3151_5.peg, 1218144.3.3903_5.peg, 1218144.3.4205_10.peg, 1218144.3.4546_8.peg, WP_001520582.1, WP_000091249.1, B572_RS10150, WP_001049367.1, B572_RS16400, B572_RS23405, WP_000965695.1, B572_RS19715, WP_000790037.1, WP_001675468.1, B572_RS16405, B572_RS16390, B572_RS02545, WP_000253995.1, WP_000170380.1, B572_RS12550, B572_RS03370, B572_RS13405, B572_RS01005, WP_000972957.1, WP_001255561.1, B572_RS12030, 1218144.3.1342_23.peg, 1218144.3.4181_22.peg, B572_RS15310, 1218144.3.4341_27.peg, 1218144.3.3152_30.peg, 1218144.3.3817_34.peg, 1218144.3.4733_33.peg, 1218144.3.68_33.peg, B572_RS00295, B572_RS10985, WP_000069340.1, 1218144.3.1394_36.peg, 1218144.3.1968_36.peg, B572_RS12560, 1218144.3.4201_45.peg

Subsystem: Glycolysis/gluconeogenesis